Ascorbate and aldarate metabolism in Agrobacterium tumefaciens (strain C58 / ATCC 33970)
Subsystem of Path2Models BMID000000140765, a genome-scale metabolic model of Agrobacterium tumefaciens (strain C58 / ATCC 33970). It holds 10 reactions and 14 genes.
The model assigns no subsystems; reactions are grouped by the KEGG pathway of their KEGG reaction, so a group may be only a fragment of its pathway. Arrows are two-way because the pipeline did not curate directions.

1. ATP:3-dehydro-L-gulonate 6-phosphotransferase, EC 2.7.1.53
   H(+) + 3-dehydro-L-gulonate 6-phosphate + ADP <-> ATP + 3-dehydro-L-gulonate  (intracellular)
   Genes: ATU_RS26690 [Atu3874]

2. D-Glucarate hydro-lyase, EC 4.2.1.40
   H2O + 5-dehydro-4-deoxy-D-glucarate(2-) <-> D-glucarate  (intracellular)
   Genes: ATU_RS13935 [Atu3029]

3. D-glucarate hydro-lyase, EC 4.2.1.40
   H2O + 2-dehydro-3-deoxy-D-glucarate(2-) <-> D-glucarate  (intracellular)
   Genes: ATU_RS13935 [Atu3029]

4. D-Glucuronolactone:NAD+ oxidoreductase, EC 1.2.1.3
   3 H(+) + NADH(2-) + D-glucarate <-> D-glucurono-6,3-lactone + 2 H2O + NAD(+)  (intracellular)
   Genes: ATU_RS15740 [Atu3401] or ATU_RS18410 [Atu3950] or amaB [Atu4153] or ATU_RS19830 [Atu4241] or ATU_RS22775 [Atu4849] or ATU_RS24995 [Atu5228]

5. UDP-glucose:NAD+ 6-oxidoreductase, EC 1.1.1.22
   H2O + UDP-D-glucose(2-) + 2 NAD(+) <-> 3 H(+) + 2 NADH(2-) + UDP-alpha-D-glucuronate(3-)  (intracellular)
   Genes: ATU_RS19395 [Atu4149]

6. L-galactose:NAD+ 1-oxidoreductase, EC 1.1.1.122, 1.1.1.316
   H(+) + NADH(2-) + L-galactono-1,4-lactone <-> L-galactopyranose + NAD(+)  (intracellular)
   Genes: ATU_RS13715 [Atu2816] or ATU_RS16345 [Atu3528]

7. galactarate hydro-lyase (5-dehydro-4-deoxy-D-glucarate-forming), EC 4.2.1.42
   H2O + 5-dehydro-4-deoxy-D-glucarate(2-) <-> D-galactarate  (intracellular)
   Genes: ATU_RS13740 [Atu2822]

8. 5-Dehydro-4-deoxy-D-glucarate hydro-lyase (decarboxylating), EC 4.2.1.41
   H(+) + 5-dehydro-4-deoxy-D-glucarate(2-) <-> CO(2) + H2O + 2,5-dioxopentanoate  (intracellular)
   Genes: kdgD [Atu3140]

9. 2,5-dioxopentanoate:NADP+ 5-oxidoreductase, EC 1.2.1.-, 1.2.1.26, 1.2.1.3
   H2O + NADP(+) + 2,5-dioxopentanoate <-> 2 H(+) + 2-oxoglutarate + NADPH  (intracellular)
   Genes: ATU_RS15740 [Atu3401] or ATU_RS18410 [Atu3950] or amaB [Atu4153] or ATU_RS19830 [Atu4241] or ATU_RS22775 [Atu4849] or ATU_RS24995 [Atu5228]

10. L-Gulono-1,4-lactone lactonohydrolase, EC 3.1.1.17, 3.1.1.25
   H2O + L-gulono-1,4-lactone <-> H(+) + L-gulonate  (intracellular)
   Genes: ATU_RS18820 [Atu4029]